One subsystem of Path2Models BMID000000142674, a genome-scale metabolic model of Acinetobacter baumannii TYTH-1: 1 reaction and 1 gene.
The model assigns no subsystems; reactions are grouped by the KEGG pathway of their KEGG reaction, so a group may be only a fragment of its pathway. Arrows are two-way because the pipeline did not curate directions.

reaction | equation | compartment | EC | gene rule | PMID
dTDPglucose 4,6-hydro-lyase | H2O + dTDP-4-dehydro-6-deoxy-alpha-D-glucose <-> dTDP-alpha-D-glucose | intracellular | 4.2.1.46 | M3Q_285 | -

Subsystem: Biosynthesis of vancomycin group antibiotics